Pathway: Carbapenem biosynthesis - Bacillus sp. WR11
KEGG pathway bawr00332
Organism: Bacillus sp. WR11 (Prokaryotes > Bacteria > Bacilli > Bacillus)
Projected from a reference pathway through KEGG orthologs, so not all of it need apply to this organism.
Only part of this genome's gene assignments is listed here.
Class: Metabolism > Biosynthesis of other secondary metabolites

Reactions
L-Glutamyl 5-phosphate => L-Glutamate 5-semialdehyde. L-Glutamate 5-semialdehyde + Orthophosphate + NADP+ <=> L-Glutamyl 5-phosphate + NADPH + H+ (R03313, EC 1.2.1.41). Catalysed by glutamate-5-semialdehyde dehydrogenase: proA (D9C22_07070).
